One subsystem of GCA_029023865.1 (dienerlab/2026_strain_course), a genome-scale metabolic model of an organism or community that the file does not name: 6 reactions and 4 genes.

1. meso-2,6-diaminoheptanedioate carboxy-lyase (L-lysine-forming), EC 4.1.1.20
   H+ + meso-2,6-Diaminopimelate => CO2 + L-Lysine  (cytosol)
   KEGG R00451; MetaNetX MNXR97141

2. ATP:L-aspartate 4-phosphotransferase, EC 2.7.2.4
   ATP + L-Aspartate <=> ADP + 4-Phospho-L-aspartate  (cytosol)
   Genes: CP118969_1_1788
   KEGG R00480; MetaNetX MNXR96085

3. L-Aspartate-4-semialdehyde:NADP+ oxidoreductase (phosphorylating), EC 1.2.1.11
   Phosphate + NADP + L-Aspartate4-semialdehyde <=> H+ + NADPH + 4-Phospho-L-aspartate  (cytosol)
   Genes: CP118969_1_803
   KEGG R02291; MetaNetX MNXR96039

4. L-Aspartate-4-semialdehyde hydro-lyase (adding pyruvate and cyclizing), EC 4.3.3.7
   Pyruvate + L-Aspartate4-semialdehyde => H2O + H+ + (2S,4S)-4-Hydroxy-2,3,4,5-tetrahydrodipicolinate  (cytosol)
   Genes: CP118969_1_805

5. 2,3,4,5-Tetrahydrodipicolinate:NAD+ oxidoreductase, EC 1.17.1.8
   H+ + NADH + (2S,4S)-4-Hydroxy-2,3,4,5-tetrahydrodipicolinate => H2O + NAD + tetrahydrodipicolinate  (cytosol)
   Genes: CP118969_1_868

6. 2,3,4,5-Tetrahydrodipicolinate:NADP+ oxidoreductase, EC 1.17.1.8
   H+ + NADPH + (2S,4S)-4-Hydroxy-2,3,4,5-tetrahydrodipicolinate => H2O + NADP + tetrahydrodipicolinate  (cytosol)
   Genes: CP118969_1_868

Subsystem: L-lysine biosynthesis III